One subsystem of modelKMX_Glucoseoxidase (edkerk/pcSecYeastSpecies), a genome-scale metabolic model of an organism or community that the file does not name: 21477 reactions and 269 genes (part 7 of 103).
The model file names no subsystems; reactions are grouped by the subsystem or pathway that their identifiers have in BiGG, VMH, KEGG or MetaCyc, so a group may be only a fragment of its pathway.

reaction | equation | compartment | EC | gene rule | PMID
KLMA 10684 M9 cycle accumulation sec acc kar2p complex | 80 H2O[endoplasmic reticulum] + 80 ATP [endoplasmic reticulum] + KLMA_10684_M9_misf2 [endoplasmic reticulum] => 80 H+[endoplasmic reticulum] + 80 phosphate [endoplasmic reticulum] + 80 ADP [endoplasmic reticulum] + KLMA_10684_M9_misfolding_acc [endoplasmic reticulum] | several | - | - | -
KLMA_10689_GPI_removal of the unsaturated acyl chain at the sn-2 position of diacylglycerol to form lyso-GPI_Per1p | H2O[endoplasmic reticulum] + KLMA_10689_GPI_G2 [endoplasmic reticulum] => oleate [endoplasmic reticulum] + KLMA_10689_GPI_G3 [endoplasmic reticulum] | several | - | - | -
KLMA_10689_GPI_C26 saturated acyl chain is transferred to the sn-2 position_Gup1p | hexacosanoyl-CoA [endoplasmic reticulum] + KLMA_10689_GPI_G3 [endoplasmic reticulum] => H+[endoplasmic reticulum] + coenzyme A[endoplasmic reticulum] + KLMA_10689_GPI_G4 [endoplasmic reticulum] | several | - | - | -
KLMA_10689_GPI_the lipid moiety is further changed to ceramide consisting of PHS with a hydroxy-C26 fatty acid_Cwh43p_Gpi7p_Mcd4p_complex | ceramide-3(C26) [endoplasmic reticulum] + KLMA_10689_GPI_G4 [endoplasmic reticulum] => 1,2-diacyl-sn-glycerol[endoplasmic reticulum] + KLMA_10689_GPI_G5 [endoplasmic reticulum] | several | - | - | -
KLMA_10689_GPI_removes a PEtN on the second mannose_Ted1p | H2O[endoplasmic reticulum] + KLMA_10689_GPI_G5 [endoplasmic reticulum] => O-phosphoethanolamine [endoplasmic reticulum] + KLMA_10689_GPI_G6 [endoplasmic reticulum] | several | - | - | -
KLMA_10689_GPI_G6_M9_ER demanosylation_s_ERAD3A_sec_Mns1p_complex | H2O[endoplasmic reticulum] + KLMA_10689_GPI_G6_M9_misf_G1 [endoplasmic reticulum] => D-mannose [endoplasmic reticulum] + KLMA_10689_GPI_G6_M9_misf_G2 [endoplasmic reticulum] | several | - | - | -
KLMA_10689_GPI_G6_M9_ERNG_FL_NG_Htm1p_Pdi1P complex ER demanosylation | H2O[endoplasmic reticulum] + KLMA_10689_GPI_G6_M9_misf_G2 [endoplasmic reticulum] => D-mannose [endoplasmic reticulum] + KLMA_10689_GPI_G6_M9_misf_G3 [endoplasmic reticulum] | several | - | - | -
KLMA 10689 GPI G6 M9 GPImisfoldII | H2O[endoplasmic reticulum] + KLMA_10689_GPI_G6_M9_misf_G3 [endoplasmic reticulum] => 6-O-2-O-alpha-D-mannosyl-(1-2)-{alpha-D-mannosyl-2-O-((2-aminoethyl)phosphoryl)-(1-2)-alpha-D-mannosyl-(1-6)-2-O-((2-aminoethyl)phosphoryl)-alpha-D-mannosyl-(1-4)-alpha-D-glucosaminyl}-O-inositol-P-ceramide C (C26) [endoplasmic reticulum] + KLMA_10689_GPI_G6_M9_misf_G4 [endoplasmic reticulum] | several | - | - | -
KLMA_30107_GPI_GPI transfer using sugar and lipid dispatched from misfolded GPI protein_GPIR_complex | 6-O-2-O-alpha-D-mannosyl-(1-2)-{alpha-D-mannosyl-2-O-((2-aminoethyl)phosphoryl)-(1-2)-alpha-D-mannosyl-(1-6)-2-O-((2-aminoethyl)phosphoryl)-alpha-D-mannosyl-(1-4)-alpha-D-glucosaminyl}-O-inositol-P-ceramide C (C26) [endoplasmic reticulum] + KLMA_30107 [endoplasmic reticulum] => H2O[endoplasmic reticulum] + KLMA_30107_GPI_G6 [endoplasmic reticulum] | several | - | - | -
KLMA_30107_GPI_G6_OG_EROG_Pmt2p_Pmt5p_Pmt1p_Pmt6p_Pmt4p_Pmt3p_complex ER O-glycosylation | 3 dolichyl D-mannosyl phosphate [endoplasmic reticulum] + KLMA_30107_GPI_G6 [endoplasmic reticulum] => 3 dolichyl phosphate[endoplasmic reticulum] + KLMA_30107_GPI_G6_OG_M1 [endoplasmic reticulum] | several | - | - | -
KLMA_30107_GPI_G6_OG_M1_ERNG_NG_OSTC_complex ER N-glycosylation | 2 Glucose(3)Mannose(9)GlucoseNAc(2)-PP-dolichol [endoplasmic reticulum] + KLMA_30107_GPI_G6_OG_M1 [endoplasmic reticulum] => 2 dolichyl phosphate[endoplasmic reticulum] + KLMA_30107_GPI_G6_OG_M1_G3M9 [endoplasmic reticulum] | several | - | - | -
KLMA_30107_GPI_G6_OG_M1_ERNG_FLI_NG_Cwh41p_complex ER Glycan trimming I | 2 H2O[endoplasmic reticulum] + KLMA_30107_GPI_G6_OG_M1_G3M9 [endoplasmic reticulum] => 2 D-glucose[endoplasmic reticulum] + KLMA_30107_GPI_G6_OG_M1_G2M9 [endoplasmic reticulum] | several | - | - | -
KLMA_30107_GPI_G6_OG_M1_ERNG_FLII_NG_Rot2p_complex ER Glycan trimming II | 2 H2O[endoplasmic reticulum] + KLMA_30107_GPI_G6_OG_M1_G2M9 [endoplasmic reticulum] => 2 D-glucose[endoplasmic reticulum] + KLMA_30107_GPI_G6_OG_M1_G1M9 [endoplasmic reticulum] | several | - | - | -
KLMA_30107_GPI_G6_OG_M1_ERNG_FLIII_NG_Rot2p_complex ER Glycan trimming III | 2 H2O[endoplasmic reticulum] + KLMA_30107_GPI_G6_OG_M1_G1M9 [endoplasmic reticulum] => 2 D-glucose[endoplasmic reticulum] + KLMA_30107_GPI_G6_OG_M1_M9 [endoplasmic reticulum] | several | - | - | -
KLMA_30107_GPI_G6_OG_M1_ERNG_FLIV_NG_Mns1p_complex ER demanosylation I | 2 H2O[endoplasmic reticulum] + KLMA_30107_GPI_G6_OG_M1_M9 [endoplasmic reticulum] => 2 D-mannose [endoplasmic reticulum] + KLMA_30107_GPI_G6_OG_M1_M8 [endoplasmic reticulum] | several | - | - | -
KLMA_30107_GPI_G6_OG_M1_M8_COPII_GPI_ERGL1C_sec_Sec12p_Sar1p_Sec23p_Sec24p_Emp24p_Erp1p_Erp2p_Erv25p_Bos1p_Bet1p_complex Pre budding complex forming for GPI-anchored proteins | H2O[endoplasmic reticulum] + GTP [endoplasmic reticulum] + KLMA_30107_GPI_G6_OG_M1_M8 [endoplasmic reticulum] => H+[endoplasmic reticulum] + GDP [endoplasmic reticulum] + phosphate [endoplasmic reticulum] + KLMA_30107_GPI_G6_OG_M1_M8_GPI_G1_COP [endoplasmic reticulum] | several | - | - | -
KLMA_30107_GPI_G6_OG_M1_M8_COPII_GPI_ERGLB_Sec13p_Sec31p_Sec16p_Sed4p_Sec5p_Sec17p COPII formation | KLMA_30107_GPI_G6_OG_M1_M8_GPI_G1_COP [endoplasmic reticulum] => KLMA 30107 GPI G6 OG M1 M8 GPI G2 COP [cytoplasm] | several | - | - | -
KLMA_30107_GPI_G6_OG_M1_M8_COPII_GPI_ERGLB_Ypt1p_Uso1p_bug1p_Bet3p_Bet5p_Trs20p_Trs23p_Trs31p_Trs33p COPII fusion | H2O [cytoplasm] + GTP [cytoplasm] + KLMA 30107 GPI G6 OG M1 M8 GPI G2 COP [cytoplasm] => H+ [cytoplasm] + phosphate [cytoplasm] + GDP [cytoplasm] + KLMA 30107 GPI G6 OG M1 M8[Golgi] [Golgi] | several | - | - | -
KLMA 30107 GPI G6 OG M1 M9 ERAD misfold sec Kar2p complex | 13 H2O[endoplasmic reticulum] + 13 ATP [endoplasmic reticulum] + KLMA_30107_GPI_G6_OG_M1_M9 [endoplasmic reticulum] => 13 H+[endoplasmic reticulum] + 13 phosphate [endoplasmic reticulum] + 13 ADP [endoplasmic reticulum] + KLMA_30107_GPI_G6_OG_M1_M9_misf [endoplasmic reticulum] | several | - | - | -
KLMA 10689 GPI G6 M9 cycle accumulation sec acc kar2p complex | 70 H2O[endoplasmic reticulum] + 70 ATP [endoplasmic reticulum] + KLMA_10689_GPI_G6_M9_misf2 [endoplasmic reticulum] => 70 H+[endoplasmic reticulum] + 70 phosphate [endoplasmic reticulum] + 70 ADP [endoplasmic reticulum] + KLMA_10689_GPI_G6_M9_misfolding_acc [endoplasmic reticulum] | several | - | - | -
KLMA 10707 OG M1 ERAD misfold sec Kar2p complex | 11 H2O[endoplasmic reticulum] + 11 ATP [endoplasmic reticulum] + KLMA_10707_OG_M1 [endoplasmic reticulum] => 11 H+[endoplasmic reticulum] + 11 phosphate [endoplasmic reticulum] + 11 ADP [endoplasmic reticulum] + KLMA_10707_OG_M1_misf [endoplasmic reticulum] | several | - | - | -
KLMA 10707 OG M1 cycle accumulation sec acc kar2p complex | 110 H2O[endoplasmic reticulum] + 110 ATP [endoplasmic reticulum] + KLMA_10707_OG_M1_misf2 [endoplasmic reticulum] => 110 H+[endoplasmic reticulum] + 110 phosphate [endoplasmic reticulum] + 110 ADP [endoplasmic reticulum] + KLMA_10707_OG_M1_misfolding_acc [endoplasmic reticulum] | several | - | - | -
KLMA_10707_OG_M1_COPII_TransM_ERGL1B_sec_Sec12p_Sar1p_Sec23p_Sec24p_Bet1p_Bos1p_complex Pre budding complex forming for soluble proteins | H2O[endoplasmic reticulum] + GTP [endoplasmic reticulum] + KLMA_10707_OG_M1 [endoplasmic reticulum] => H+[endoplasmic reticulum] + GDP [endoplasmic reticulum] + phosphate [endoplasmic reticulum] + KLMA_10707_OG_M1_COP_coated [endoplasmic reticulum] | several | - | - | -
KLMA_10707_OG_M1_COPII_common_ERGLA_Sec12p_Sar1p_Sec23p_Sec24p_Erv29p COPII formation | KLMA_10707_OG_M1_COP_coated [endoplasmic reticulum] => KLMA 10707 OG M1 COP coated [cytoplasm] | several | - | - | -
KLMA_10707_OG_M1_COPII_common_ERGLA_Ypt1p_Uso1p_bug1p_Bet3p_Bet5p_Trs20p_Trs23p_Trs31p_Trs33p COPII fusion | H2O [cytoplasm] + GTP [cytoplasm] + KLMA 10707 OG M1 COP coated [cytoplasm] => H+ [cytoplasm] + phosphate [cytoplasm] + GDP [cytoplasm] + KLMA 10707 OG M1[Golgi] [Golgi] | several | - | - | -
KLMA_10710_M9_ER demanosylation_s_ERAD3A_sec_Mns1p_complex | 5 H2O[endoplasmic reticulum] + KLMA_10710_M9_misf_G1 [endoplasmic reticulum] => 5 D-mannose [endoplasmic reticulum] + KLMA_10710_M9_misf_G2 [endoplasmic reticulum] | several | - | - | -
KLMA_10710_M9_ERNG_FL_NG_Htm1p_Pdi1P complex ER demanosylation | 5 H2O[endoplasmic reticulum] + KLMA_10710_M9_misf_G2 [endoplasmic reticulum] => 5 D-mannose [endoplasmic reticulum] + KLMA_10710_M9_misf_G3 [endoplasmic reticulum] | several | - | - | -
KLMA 10710 M9 cycle accumulation sec acc kar2p complex | 300 H2O[endoplasmic reticulum] + 300 ATP [endoplasmic reticulum] + KLMA_10710_M9_misf2 [endoplasmic reticulum] => 300 H+[endoplasmic reticulum] + 300 phosphate [endoplasmic reticulum] + 300 ADP [endoplasmic reticulum] + KLMA_10710_M9_misfolding_acc [endoplasmic reticulum] | several | - | - | -
KLMA 10717 ERAD misfold sec Kar2p complex | 4 H2O[endoplasmic reticulum] + 4 ATP [endoplasmic reticulum] + KLMA_10717 [endoplasmic reticulum] => 4 H+[endoplasmic reticulum] + 4 phosphate [endoplasmic reticulum] + 4 ADP [endoplasmic reticulum] + KLMA_10717_misf [endoplasmic reticulum] | several | - | - | -
KLMA 10717 cycle accumulation sec acc kar2p complex | 40 H2O[endoplasmic reticulum] + 40 ATP [endoplasmic reticulum] + KLMA_10717_misf2 [endoplasmic reticulum] => 40 H+[endoplasmic reticulum] + 40 phosphate [endoplasmic reticulum] + 40 ADP [endoplasmic reticulum] + KLMA_10717_misfolding_acc [endoplasmic reticulum] | several | - | - | -
KLMA_10717_COPII_TransM_ERGL1B_sec_Sec12p_Sar1p_Sec23p_Sec24p_Bet1p_Bos1p_complex Pre budding complex forming for soluble proteins | H2O[endoplasmic reticulum] + GTP [endoplasmic reticulum] + KLMA_10717 [endoplasmic reticulum] => H+[endoplasmic reticulum] + GDP [endoplasmic reticulum] + phosphate [endoplasmic reticulum] + KLMA_10717_COP_coated [endoplasmic reticulum] | several | - | - | -
KLMA_10717_COPII_common_ERGLA_Sec12p_Sar1p_Sec23p_Sec24p_Erv29p COPII formation | KLMA_10717_COP_coated [endoplasmic reticulum] => KLMA 10717 COP coated [cytoplasm] | several | - | - | -
KLMA_10717_COPII_common_ERGLA_Ypt1p_Uso1p_bug1p_Bet3p_Bet5p_Trs20p_Trs23p_Trs31p_Trs33p COPII fusion | H2O [cytoplasm] + GTP [cytoplasm] + KLMA 10717 COP coated [cytoplasm] => H+ [cytoplasm] + phosphate [cytoplasm] + GDP [cytoplasm] + KLMA_10717[Golgi] [Golgi] | several | - | - | -
KLMA 10739 ERAD misfold sec Kar2p complex | 11 H2O[endoplasmic reticulum] + 11 ATP [endoplasmic reticulum] + KLMA_10739 [endoplasmic reticulum] => 11 H+[endoplasmic reticulum] + 11 phosphate [endoplasmic reticulum] + 11 ADP [endoplasmic reticulum] + KLMA_10739_misf [endoplasmic reticulum] | several | - | - | -
KLMA 10739 cycle accumulation sec acc kar2p complex | 110 H2O[endoplasmic reticulum] + 110 ATP [endoplasmic reticulum] + KLMA_10739_misf2 [endoplasmic reticulum] => 110 H+[endoplasmic reticulum] + 110 phosphate [endoplasmic reticulum] + 110 ADP [endoplasmic reticulum] + KLMA_10739_misfolding_acc [endoplasmic reticulum] | several | - | - | -
KLMA_10739_COPII_TransM_ERGL1B_sec_Sec12p_Sar1p_Sec23p_Sec24p_Bet1p_Bos1p_complex Pre budding complex forming for soluble proteins | H2O[endoplasmic reticulum] + GTP [endoplasmic reticulum] + KLMA_10739 [endoplasmic reticulum] => H+[endoplasmic reticulum] + GDP [endoplasmic reticulum] + phosphate [endoplasmic reticulum] + KLMA_10739_COP_coated [endoplasmic reticulum] | several | - | - | -
KLMA_10739_COPII_common_ERGLA_Sec12p_Sar1p_Sec23p_Sec24p_Erv29p COPII formation | KLMA_10739_COP_coated [endoplasmic reticulum] => KLMA 10739 COP coated [cytoplasm] | several | - | - | -
KLMA_10739_COPII_common_ERGLA_Ypt1p_Uso1p_bug1p_Bet3p_Bet5p_Trs20p_Trs23p_Trs31p_Trs33p COPII fusion | H2O [cytoplasm] + GTP [cytoplasm] + KLMA 10739 COP coated [cytoplasm] => H+ [cytoplasm] + phosphate [cytoplasm] + GDP [cytoplasm] + KLMA_10739[Golgi] [Golgi] | several | - | - | -
KLMA_10762_M9_ER demanosylation_s_ERAD3A_sec_Mns1p_complex | 2 H2O[endoplasmic reticulum] + KLMA_10762_M9_misf_G1 [endoplasmic reticulum] => 2 D-mannose [endoplasmic reticulum] + KLMA_10762_M9_misf_G2 [endoplasmic reticulum] | several | - | - | -
KLMA_10762_M9_ERNG_FL_NG_Htm1p_Pdi1P complex ER demanosylation | 2 H2O[endoplasmic reticulum] + KLMA_10762_M9_misf_G2 [endoplasmic reticulum] => 2 D-mannose [endoplasmic reticulum] + KLMA_10762_M9_misf_G3 [endoplasmic reticulum] | several | - | - | -
KLMA 10762 M9 cycle accumulation sec acc kar2p complex | 70 H2O[endoplasmic reticulum] + 70 ATP [endoplasmic reticulum] + KLMA_10762_M9_misf2 [endoplasmic reticulum] => 70 H+[endoplasmic reticulum] + 70 phosphate [endoplasmic reticulum] + 70 ADP [endoplasmic reticulum] + KLMA_10762_M9_misfolding_acc [endoplasmic reticulum] | several | - | - | -
KLMA 10782 OG M1 ERAD misfold sec Kar2p complex | 8 H2O[endoplasmic reticulum] + 8 ATP [endoplasmic reticulum] + KLMA_10782_OG_M1 [endoplasmic reticulum] => 8 H+[endoplasmic reticulum] + 8 phosphate [endoplasmic reticulum] + 8 ADP [endoplasmic reticulum] + KLMA_10782_OG_M1_misf [endoplasmic reticulum] | several | - | - | -
KLMA 10782 OG M1 cycle accumulation sec acc kar2p complex | 80 H2O[endoplasmic reticulum] + 80 ATP [endoplasmic reticulum] + KLMA_10782_OG_M1_misf2 [endoplasmic reticulum] => 80 H+[endoplasmic reticulum] + 80 phosphate [endoplasmic reticulum] + 80 ADP [endoplasmic reticulum] + KLMA_10782_OG_M1_misfolding_acc [endoplasmic reticulum] | several | - | - | -
KLMA_10782_OG_M1_COPII_TransM_ERGL1B_sec_Sec12p_Sar1p_Sec23p_Sec24p_Bet1p_Bos1p_complex Pre budding complex forming for soluble proteins | H2O[endoplasmic reticulum] + GTP [endoplasmic reticulum] + KLMA_10782_OG_M1 [endoplasmic reticulum] => H+[endoplasmic reticulum] + GDP [endoplasmic reticulum] + phosphate [endoplasmic reticulum] + KLMA_10782_OG_M1_COP_coated [endoplasmic reticulum] | several | - | - | -
KLMA_10782_OG_M1_COPII_common_ERGLA_Sec12p_Sar1p_Sec23p_Sec24p_Erv29p COPII formation | KLMA_10782_OG_M1_COP_coated [endoplasmic reticulum] => KLMA 10782 OG M1 COP coated [cytoplasm] | several | - | - | -
KLMA_10782_OG_M1_COPII_common_ERGLA_Ypt1p_Uso1p_bug1p_Bet3p_Bet5p_Trs20p_Trs23p_Trs31p_Trs33p COPII fusion | H2O [cytoplasm] + GTP [cytoplasm] + KLMA 10782 OG M1 COP coated [cytoplasm] => H+ [cytoplasm] + phosphate [cytoplasm] + GDP [cytoplasm] + KLMA 10782 OG M1[Golgi] [Golgi] | several | - | - | -
KLMA_10787_DSB_PDI_BIP_NEFS_complex Formation of folding complex with Kar2ATP and disulfide bond formation | 11.725 H2O[endoplasmic reticulum] + 11.725 ATP [endoplasmic reticulum] + KLMA_10787 [endoplasmic reticulum] => 11.725 H+[endoplasmic reticulum] + 11.725 phosphate [endoplasmic reticulum] + 11.725 ADP [endoplasmic reticulum] + KLMA_10787_Kar2ATPcplx [endoplasmic reticulum] | several | - | - | -
KLMA 10788 ERAD misfold sec Kar2p complex | 11 H2O[endoplasmic reticulum] + 11 ATP [endoplasmic reticulum] + KLMA_10788 [endoplasmic reticulum] => 11 H+[endoplasmic reticulum] + 11 phosphate [endoplasmic reticulum] + 11 ADP [endoplasmic reticulum] + KLMA_10788_misf [endoplasmic reticulum] | several | - | - | -
KLMA 10788 cycle accumulation sec acc kar2p complex | 110 H2O[endoplasmic reticulum] + 110 ATP [endoplasmic reticulum] + KLMA_10788_misf2 [endoplasmic reticulum] => 110 H+[endoplasmic reticulum] + 110 phosphate [endoplasmic reticulum] + 110 ADP [endoplasmic reticulum] + KLMA_10788_misfolding_acc [endoplasmic reticulum] | several | - | - | -
KLMA_10788_COPII_TransM_ERGL1B_sec_Sec12p_Sar1p_Sec23p_Sec24p_Bet1p_Bos1p_complex Pre budding complex forming for soluble proteins | H2O[endoplasmic reticulum] + GTP [endoplasmic reticulum] + KLMA_10788 [endoplasmic reticulum] => H+[endoplasmic reticulum] + GDP [endoplasmic reticulum] + phosphate [endoplasmic reticulum] + KLMA_10788_COP_coated [endoplasmic reticulum] | several | - | - | -
KLMA_10788_COPII_common_ERGLA_Sec12p_Sar1p_Sec23p_Sec24p_Erv29p COPII formation | KLMA_10788_COP_coated [endoplasmic reticulum] => KLMA 10788 COP coated [cytoplasm] | several | - | - | -
KLMA_10788_COPII_common_ERGLA_Ypt1p_Uso1p_bug1p_Bet3p_Bet5p_Trs20p_Trs23p_Trs31p_Trs33p COPII fusion | H2O [cytoplasm] + GTP [cytoplasm] + KLMA 10788 COP coated [cytoplasm] => H+ [cytoplasm] + phosphate [cytoplasm] + GDP [cytoplasm] + KLMA_10788[Golgi] [Golgi] | several | - | - | -
KLMA 10789 ERAD misfold sec Kar2p complex | 15 H2O[endoplasmic reticulum] + 15 ATP [endoplasmic reticulum] + KLMA_10789 [endoplasmic reticulum] => 15 H+[endoplasmic reticulum] + 15 phosphate [endoplasmic reticulum] + 15 ADP [endoplasmic reticulum] + KLMA_10789_misf [endoplasmic reticulum] | several | - | - | -
KLMA 10789 cycle accumulation sec acc kar2p complex | 150 H2O[endoplasmic reticulum] + 150 ATP [endoplasmic reticulum] + KLMA_10789_misf2 [endoplasmic reticulum] => 150 H+[endoplasmic reticulum] + 150 phosphate [endoplasmic reticulum] + 150 ADP [endoplasmic reticulum] + KLMA_10789_misfolding_acc [endoplasmic reticulum] | several | - | - | -
KLMA_10789_COPII_TransM_ERGL1B_sec_Sec12p_Sar1p_Sec23p_Sec24p_Bet1p_Bos1p_complex Pre budding complex forming for soluble proteins | H2O[endoplasmic reticulum] + GTP [endoplasmic reticulum] + KLMA_10789 [endoplasmic reticulum] => H+[endoplasmic reticulum] + GDP [endoplasmic reticulum] + phosphate [endoplasmic reticulum] + KLMA_10789_COP_coated [endoplasmic reticulum] | several | - | - | -
KLMA_10789_COPII_common_ERGLA_Sec12p_Sar1p_Sec23p_Sec24p_Erv29p COPII formation | KLMA_10789_COP_coated [endoplasmic reticulum] => KLMA 10789 COP coated [cytoplasm] | several | - | - | -
KLMA_10789_COPII_common_ERGLA_Ypt1p_Uso1p_bug1p_Bet3p_Bet5p_Trs20p_Trs23p_Trs31p_Trs33p COPII fusion | H2O [cytoplasm] + GTP [cytoplasm] + KLMA 10789 COP coated [cytoplasm] => H+ [cytoplasm] + phosphate [cytoplasm] + GDP [cytoplasm] + KLMA_10789[Golgi] [Golgi] | several | - | - | -
KLMA_10811_M9_ER demanosylation_s_ERAD3A_sec_Mns1p_complex | 3 H2O[endoplasmic reticulum] + KLMA_10811_M9_misf_G1 [endoplasmic reticulum] => 3 D-mannose [endoplasmic reticulum] + KLMA_10811_M9_misf_G2 [endoplasmic reticulum] | several | - | - | -
KLMA_10811_M9_ERNG_FL_NG_Htm1p_Pdi1P complex ER demanosylation | 3 H2O[endoplasmic reticulum] + KLMA_10811_M9_misf_G2 [endoplasmic reticulum] => 3 D-mannose [endoplasmic reticulum] + KLMA_10811_M9_misf_G3 [endoplasmic reticulum] | several | - | - | -
KLMA 10811 M9 cycle accumulation sec acc kar2p complex | 50 H2O[endoplasmic reticulum] + 50 ATP [endoplasmic reticulum] + KLMA_10811_M9_misf2 [endoplasmic reticulum] => 50 H+[endoplasmic reticulum] + 50 phosphate [endoplasmic reticulum] + 50 ADP [endoplasmic reticulum] + KLMA_10811_M9_misfolding_acc [endoplasmic reticulum] | several | - | - | -
KLMA_10831_M9_ER demanosylation_s_ERAD3A_sec_Mns1p_complex | 5 H2O[endoplasmic reticulum] + KLMA_10831_M9_misf_G1 [endoplasmic reticulum] => 5 D-mannose [endoplasmic reticulum] + KLMA_10831_M9_misf_G2 [endoplasmic reticulum] | several | - | - | -
KLMA_10831_M9_ERNG_FL_NG_Htm1p_Pdi1P complex ER demanosylation | 5 H2O[endoplasmic reticulum] + KLMA_10831_M9_misf_G2 [endoplasmic reticulum] => 5 D-mannose [endoplasmic reticulum] + KLMA_10831_M9_misf_G3 [endoplasmic reticulum] | several | - | - | -
KLMA 10831 M9 cycle accumulation sec acc kar2p complex | 140 H2O[endoplasmic reticulum] + 140 ATP [endoplasmic reticulum] + KLMA_10831_M9_misf2 [endoplasmic reticulum] => 140 H+[endoplasmic reticulum] + 140 phosphate [endoplasmic reticulum] + 140 ADP [endoplasmic reticulum] + KLMA_10831_M9_misfolding_acc [endoplasmic reticulum] | several | - | - | -
KLMA_10834_DSB_PDI_BIP_NEFS_complex Formation of folding complex with Kar2ATP and disulfide bond formation | 12.05 H2O[endoplasmic reticulum] + 12.05 ATP [endoplasmic reticulum] + KLMA_10834 [endoplasmic reticulum] => 12.05 H+[endoplasmic reticulum] + 12.05 phosphate [endoplasmic reticulum] + 12.05 ADP [endoplasmic reticulum] + KLMA_10834_Kar2ATPcplx [endoplasmic reticulum] | several | - | - | -
KLMA 10836 ERAD misfold sec Kar2p complex | 13 H2O[endoplasmic reticulum] + 13 ATP [endoplasmic reticulum] + KLMA_10836 [endoplasmic reticulum] => 13 H+[endoplasmic reticulum] + 13 phosphate [endoplasmic reticulum] + 13 ADP [endoplasmic reticulum] + KLMA_10836_misf [endoplasmic reticulum] | several | - | - | -
KLMA 10836 cycle accumulation sec acc kar2p complex | 130 H2O[endoplasmic reticulum] + 130 ATP [endoplasmic reticulum] + KLMA_10836_misf2 [endoplasmic reticulum] => 130 H+[endoplasmic reticulum] + 130 phosphate [endoplasmic reticulum] + 130 ADP [endoplasmic reticulum] + KLMA_10836_misfolding_acc [endoplasmic reticulum] | several | - | - | -
KLMA_10836_COPII_TransM_ERGL1B_sec_Sec12p_Sar1p_Sec23p_Sec24p_Bet1p_Bos1p_complex Pre budding complex forming for soluble proteins | H2O[endoplasmic reticulum] + GTP [endoplasmic reticulum] + KLMA_10836 [endoplasmic reticulum] => H+[endoplasmic reticulum] + GDP [endoplasmic reticulum] + phosphate [endoplasmic reticulum] + KLMA_10836_COP_coated [endoplasmic reticulum] | several | - | - | -
KLMA_10836_COPII_common_ERGLA_Sec12p_Sar1p_Sec23p_Sec24p_Erv29p COPII formation | KLMA_10836_COP_coated [endoplasmic reticulum] => KLMA 10836 COP coated [cytoplasm] | several | - | - | -
KLMA_10836_COPII_common_ERGLA_Ypt1p_Uso1p_bug1p_Bet3p_Bet5p_Trs20p_Trs23p_Trs31p_Trs33p COPII fusion | H2O [cytoplasm] + GTP [cytoplasm] + KLMA 10836 COP coated [cytoplasm] => H+ [cytoplasm] + phosphate [cytoplasm] + GDP [cytoplasm] + KLMA_10836[Golgi] [Golgi] | several | - | - | -
KLMA 20004 ERAD misfold sec Kar2p complex | 20 H2O[endoplasmic reticulum] + 20 ATP [endoplasmic reticulum] + KLMA_20004 [endoplasmic reticulum] => 20 H+[endoplasmic reticulum] + 20 phosphate [endoplasmic reticulum] + 20 ADP [endoplasmic reticulum] + KLMA_20004_misf [endoplasmic reticulum] | several | - | - | -
KLMA 20004 cycle accumulation sec acc kar2p complex | 200 H2O[endoplasmic reticulum] + 200 ATP [endoplasmic reticulum] + KLMA_20004_misf2 [endoplasmic reticulum] => 200 H+[endoplasmic reticulum] + 200 phosphate [endoplasmic reticulum] + 200 ADP [endoplasmic reticulum] + KLMA_20004_misfolding_acc [endoplasmic reticulum] | several | - | - | -
KLMA_20004_COPII_TransM_ERGL1B_sec_Sec12p_Sar1p_Sec23p_Sec24p_Bet1p_Bos1p_complex Pre budding complex forming for soluble proteins | H2O[endoplasmic reticulum] + GTP [endoplasmic reticulum] + KLMA_20004 [endoplasmic reticulum] => H+[endoplasmic reticulum] + GDP [endoplasmic reticulum] + phosphate [endoplasmic reticulum] + KLMA_20004_COP_coated [endoplasmic reticulum] | several | - | - | -
KLMA_20004_COPII_common_ERGLA_Sec12p_Sar1p_Sec23p_Sec24p_Erv29p COPII formation | KLMA_20004_COP_coated [endoplasmic reticulum] => KLMA 20004 COP coated [cytoplasm] | several | - | - | -
KLMA_20004_COPII_common_ERGLA_Ypt1p_Uso1p_bug1p_Bet3p_Bet5p_Trs20p_Trs23p_Trs31p_Trs33p COPII fusion | H2O [cytoplasm] + GTP [cytoplasm] + KLMA 20004 COP coated [cytoplasm] => H+ [cytoplasm] + phosphate [cytoplasm] + GDP [cytoplasm] + KLMA_20004[Golgi] [Golgi] | several | - | - | -
KLMA_20008_OG_M1_M9_ER demanosylation_s_ERAD3A_sec_Mns1p_complex | 3 H2O[endoplasmic reticulum] + KLMA_20008_OG_M1_M9_misf_G1 [endoplasmic reticulum] => 3 D-mannose [endoplasmic reticulum] + KLMA_20008_OG_M1_M9_misf_G2 [endoplasmic reticulum] | several | - | - | -
KLMA_20008_OG_M1_M9_ERNG_FL_NG_Htm1p_Pdi1P complex ER demanosylation | 3 H2O[endoplasmic reticulum] + KLMA_20008_OG_M1_M9_misf_G2 [endoplasmic reticulum] => 3 D-mannose [endoplasmic reticulum] + KLMA_20008_OG_M1_M9_misf_G3 [endoplasmic reticulum] | several | - | - | -
KLMA 20008 OG M1 M9 cycle accumulation sec acc kar2p complex | 180 H2O[endoplasmic reticulum] + 180 ATP [endoplasmic reticulum] + KLMA_20008_OG_M1_M9_misf2 [endoplasmic reticulum] => 180 H+[endoplasmic reticulum] + 180 phosphate [endoplasmic reticulum] + 180 ADP [endoplasmic reticulum] + KLMA_20008_OG_M1_M9_misfolding_acc [endoplasmic reticulum] | several | - | - | -
KLMA 20009 ERAD misfold sec Kar2p complex | 7 H2O[endoplasmic reticulum] + 7 ATP [endoplasmic reticulum] + KLMA_20009 [endoplasmic reticulum] => 7 H+[endoplasmic reticulum] + 7 phosphate [endoplasmic reticulum] + 7 ADP [endoplasmic reticulum] + KLMA_20009_misf [endoplasmic reticulum] | several | - | - | -
KLMA 20009 cycle accumulation sec acc kar2p complex | 70 H2O[endoplasmic reticulum] + 70 ATP [endoplasmic reticulum] + KLMA_20009_misf2 [endoplasmic reticulum] => 70 H+[endoplasmic reticulum] + 70 phosphate [endoplasmic reticulum] + 70 ADP [endoplasmic reticulum] + KLMA_20009_misfolding_acc [endoplasmic reticulum] | several | - | - | -
KLMA_20009_COPII_TransM_ERGL1B_sec_Sec12p_Sar1p_Sec23p_Sec24p_Bet1p_Bos1p_complex Pre budding complex forming for soluble proteins | H2O[endoplasmic reticulum] + GTP [endoplasmic reticulum] + KLMA_20009 [endoplasmic reticulum] => H+[endoplasmic reticulum] + GDP [endoplasmic reticulum] + phosphate [endoplasmic reticulum] + KLMA_20009_COP_coated [endoplasmic reticulum] | several | - | - | -
KLMA_20009_COPII_common_ERGLA_Sec12p_Sar1p_Sec23p_Sec24p_Erv29p COPII formation | KLMA_20009_COP_coated [endoplasmic reticulum] => KLMA 20009 COP coated [cytoplasm] | several | - | - | -
KLMA_20009_COPII_common_ERGLA_Ypt1p_Uso1p_bug1p_Bet3p_Bet5p_Trs20p_Trs23p_Trs31p_Trs33p COPII fusion | H2O [cytoplasm] + GTP [cytoplasm] + KLMA 20009 COP coated [cytoplasm] => H+ [cytoplasm] + phosphate [cytoplasm] + GDP [cytoplasm] + KLMA_20009[Golgi] [Golgi] | several | - | - | -
KLMA 20033 ERAD misfold sec Kar2p complex | 12 H2O[endoplasmic reticulum] + 12 ATP [endoplasmic reticulum] + KLMA_20033 [endoplasmic reticulum] => 12 H+[endoplasmic reticulum] + 12 phosphate [endoplasmic reticulum] + 12 ADP [endoplasmic reticulum] + KLMA_20033_misf [endoplasmic reticulum] | several | - | - | -
KLMA 20033 cycle accumulation sec acc kar2p complex | 120 H2O[endoplasmic reticulum] + 120 ATP [endoplasmic reticulum] + KLMA_20033_misf2 [endoplasmic reticulum] => 120 H+[endoplasmic reticulum] + 120 phosphate [endoplasmic reticulum] + 120 ADP [endoplasmic reticulum] + KLMA_20033_misfolding_acc [endoplasmic reticulum] | several | - | - | -
KLMA_20033_COPII_TransM_ERGL1B_sec_Sec12p_Sar1p_Sec23p_Sec24p_Bet1p_Bos1p_complex Pre budding complex forming for soluble proteins | H2O[endoplasmic reticulum] + GTP [endoplasmic reticulum] + KLMA_20033 [endoplasmic reticulum] => H+[endoplasmic reticulum] + GDP [endoplasmic reticulum] + phosphate [endoplasmic reticulum] + KLMA_20033_COP_coated [endoplasmic reticulum] | several | - | - | -
KLMA_20033_COPII_common_ERGLA_Sec12p_Sar1p_Sec23p_Sec24p_Erv29p COPII formation | KLMA_20033_COP_coated [endoplasmic reticulum] => KLMA 20033 COP coated [cytoplasm] | several | - | - | -
KLMA_20033_COPII_common_ERGLA_Ypt1p_Uso1p_bug1p_Bet3p_Bet5p_Trs20p_Trs23p_Trs31p_Trs33p COPII fusion | H2O [cytoplasm] + GTP [cytoplasm] + KLMA 20033 COP coated [cytoplasm] => H+ [cytoplasm] + phosphate [cytoplasm] + GDP [cytoplasm] + KLMA_20033[Golgi] [Golgi] | several | - | - | -
KLMA 20048 ERAD misfold sec Kar2p complex | 19 H2O[endoplasmic reticulum] + 19 ATP [endoplasmic reticulum] + KLMA_20048 [endoplasmic reticulum] => 19 H+[endoplasmic reticulum] + 19 phosphate [endoplasmic reticulum] + 19 ADP [endoplasmic reticulum] + KLMA_20048_misf [endoplasmic reticulum] | several | - | - | -
KLMA_30124_GPI_GPI transfer using sugar and lipid dispatched from misfolded GPI protein_GPIR_complex | 6-O-2-O-alpha-D-mannosyl-(1-2)-{alpha-D-mannosyl-2-O-((2-aminoethyl)phosphoryl)-(1-2)-alpha-D-mannosyl-(1-6)-2-O-((2-aminoethyl)phosphoryl)-alpha-D-mannosyl-(1-4)-alpha-D-glucosaminyl}-O-inositol-P-ceramide C (C26) [endoplasmic reticulum] + KLMA_30124 [endoplasmic reticulum] => H2O[endoplasmic reticulum] + KLMA_30124_GPI_G6 [endoplasmic reticulum] | several | - | - | -
KLMA 30124 GPI G6 ERAD misfold sec Kar2p complex | 5 H2O[endoplasmic reticulum] + 5 ATP [endoplasmic reticulum] + KLMA_30124_GPI_G6 [endoplasmic reticulum] => 5 H+[endoplasmic reticulum] + 5 phosphate [endoplasmic reticulum] + 5 ADP [endoplasmic reticulum] + KLMA_30124_GPI_G6_misf [endoplasmic reticulum] | several | - | - | -
KLMA_30124_GPI_G6_COPII_GPI_ERGL1C_sec_Sec12p_Sar1p_Sec23p_Sec24p_Emp24p_Erp1p_Erp2p_Erv25p_Bos1p_Bet1p_complex Pre budding complex forming for GPI-anchored proteins | H2O[endoplasmic reticulum] + GTP [endoplasmic reticulum] + KLMA_30124_GPI_G6 [endoplasmic reticulum] => H+[endoplasmic reticulum] + GDP [endoplasmic reticulum] + phosphate [endoplasmic reticulum] + KLMA_30124_GPI_G6_GPI_G1_COP [endoplasmic reticulum] | several | - | - | -
KLMA_30124_GPI_G6_COPII_GPI_ERGLB_Sec13p_Sec31p_Sec16p_Sed4p_Sec5p_Sec17p COPII formation | KLMA_30124_GPI_G6_GPI_G1_COP [endoplasmic reticulum] => KLMA 30124 GPI G6 GPI G2 COP [cytoplasm] | several | - | - | -
KLMA_30124_GPI_G6_COPII_GPI_ERGLB_Ypt1p_Uso1p_bug1p_Bet3p_Bet5p_Trs20p_Trs23p_Trs31p_Trs33p COPII fusion | H2O [cytoplasm] + GTP [cytoplasm] + KLMA 30124 GPI G6 GPI G2 COP [cytoplasm] => H+ [cytoplasm] + phosphate [cytoplasm] + GDP [cytoplasm] + KLMA 30124 GPI G6[Golgi] [Golgi] | several | - | - | -
KLMA 20048 cycle accumulation sec acc kar2p complex | 190 H2O[endoplasmic reticulum] + 190 ATP [endoplasmic reticulum] + KLMA_20048_misf2 [endoplasmic reticulum] => 190 H+[endoplasmic reticulum] + 190 phosphate [endoplasmic reticulum] + 190 ADP [endoplasmic reticulum] + KLMA_20048_misfolding_acc [endoplasmic reticulum] | several | - | - | -
KLMA_20048_s_COPII_normal_ERGL1A_sec_Sec12p_Sar1p_Sec23p_Sec24p_Erv29p_Bet1p_Bos1p_complex Pre budding complex forming for soluble proteins | H2O[endoplasmic reticulum] + GTP [endoplasmic reticulum] + KLMA_20048 [endoplasmic reticulum] => H+[endoplasmic reticulum] + GDP [endoplasmic reticulum] + phosphate [endoplasmic reticulum] + KLMA_20048_COP_coated [endoplasmic reticulum] | several | - | - | -
KLMA_20048_COPII_common_ERGLA_Sec12p_Sar1p_Sec23p_Sec24p_Erv29p COPII formation | KLMA_20048_COP_coated [endoplasmic reticulum] => KLMA 20048 COP coated [cytoplasm] | several | - | - | -
KLMA_20048_COPII_common_ERGLA_Ypt1p_Uso1p_bug1p_Bet3p_Bet5p_Trs20p_Trs23p_Trs31p_Trs33p COPII fusion | H2O [cytoplasm] + GTP [cytoplasm] + KLMA 20048 COP coated [cytoplasm] => H+ [cytoplasm] + phosphate [cytoplasm] + GDP [cytoplasm] + KLMA_20048[Golgi] [Golgi] | several | - | - | -
KLMA_20085_GPI_removal of the unsaturated acyl chain at the sn-2 position of diacylglycerol to form lyso-GPI_Per1p | H2O[endoplasmic reticulum] + KLMA_20085_GPI_G2 [endoplasmic reticulum] => oleate [endoplasmic reticulum] + KLMA_20085_GPI_G3 [endoplasmic reticulum] | several | - | - | -
KLMA_20085_GPI_C26 saturated acyl chain is transferred to the sn-2 position_Gup1p | hexacosanoyl-CoA [endoplasmic reticulum] + KLMA_20085_GPI_G3 [endoplasmic reticulum] => H+[endoplasmic reticulum] + coenzyme A[endoplasmic reticulum] + KLMA_20085_GPI_G4 [endoplasmic reticulum] | several | - | - | -
KLMA_20085_GPI_the lipid moiety is further changed to ceramide consisting of PHS with a hydroxy-C26 fatty acid_Cwh43p_Gpi7p_Mcd4p_complex | ceramide-3(C26) [endoplasmic reticulum] + KLMA_20085_GPI_G4 [endoplasmic reticulum] => 1,2-diacyl-sn-glycerol[endoplasmic reticulum] + KLMA_20085_GPI_G5 [endoplasmic reticulum] | several | - | - | -
KLMA_20085_GPI_removes a PEtN on the second mannose_Ted1p | H2O[endoplasmic reticulum] + KLMA_20085_GPI_G5 [endoplasmic reticulum] => O-phosphoethanolamine [endoplasmic reticulum] + KLMA_20085_GPI_G6 [endoplasmic reticulum] | several | - | - | -
KLMA_20085_GPI_G6_M9_ER demanosylation_s_ERAD3A_sec_Mns1p_complex | H2O[endoplasmic reticulum] + KLMA_20085_GPI_G6_M9_misf_G1 [endoplasmic reticulum] => D-mannose [endoplasmic reticulum] + KLMA_20085_GPI_G6_M9_misf_G2 [endoplasmic reticulum] | several | - | - | -
KLMA_20085_GPI_G6_M9_ERNG_FL_NG_Htm1p_Pdi1P complex ER demanosylation | H2O[endoplasmic reticulum] + KLMA_20085_GPI_G6_M9_misf_G2 [endoplasmic reticulum] => D-mannose [endoplasmic reticulum] + KLMA_20085_GPI_G6_M9_misf_G3 [endoplasmic reticulum] | several | - | - | -
KLMA 20085 GPI G6 M9 GPImisfoldII | H2O[endoplasmic reticulum] + KLMA_20085_GPI_G6_M9_misf_G3 [endoplasmic reticulum] => 6-O-2-O-alpha-D-mannosyl-(1-2)-{alpha-D-mannosyl-2-O-((2-aminoethyl)phosphoryl)-(1-2)-alpha-D-mannosyl-(1-6)-2-O-((2-aminoethyl)phosphoryl)-alpha-D-mannosyl-(1-4)-alpha-D-glucosaminyl}-O-inositol-P-ceramide C (C26) [endoplasmic reticulum] + KLMA_20085_GPI_G6_M9_misf_G4 [endoplasmic reticulum] | several | - | - | -
KLMA_30164_GPI_GPI transfer using sugar and lipid dispatched from misfolded GPI protein_GPIR_complex | 6-O-2-O-alpha-D-mannosyl-(1-2)-{alpha-D-mannosyl-2-O-((2-aminoethyl)phosphoryl)-(1-2)-alpha-D-mannosyl-(1-6)-2-O-((2-aminoethyl)phosphoryl)-alpha-D-mannosyl-(1-4)-alpha-D-glucosaminyl}-O-inositol-P-ceramide C (C26) [endoplasmic reticulum] + KLMA_30164 [endoplasmic reticulum] => H2O[endoplasmic reticulum] + KLMA_30164_GPI_G6 [endoplasmic reticulum] | several | - | - | -
KLMA_30164_GPI_G6_ERNG_NG_OSTC_complex ER N-glycosylation | 2 Glucose(3)Mannose(9)GlucoseNAc(2)-PP-dolichol [endoplasmic reticulum] + KLMA_30164_GPI_G6 [endoplasmic reticulum] => 2 dolichyl phosphate[endoplasmic reticulum] + KLMA_30164_GPI_G6_G3M9 [endoplasmic reticulum] | several | - | - | -
KLMA_30164_GPI_G6_ERNG_FLI_NG_Cwh41p_complex ER Glycan trimming I | 2 H2O[endoplasmic reticulum] + KLMA_30164_GPI_G6_G3M9 [endoplasmic reticulum] => 2 D-glucose[endoplasmic reticulum] + KLMA_30164_GPI_G6_G2M9 [endoplasmic reticulum] | several | - | - | -
KLMA_30164_GPI_G6_ERNG_FLII_NG_Rot2p_complex ER Glycan trimming II | 2 H2O[endoplasmic reticulum] + KLMA_30164_GPI_G6_G2M9 [endoplasmic reticulum] => 2 D-glucose[endoplasmic reticulum] + KLMA_30164_GPI_G6_G1M9 [endoplasmic reticulum] | several | - | - | -
KLMA_30164_GPI_G6_ERNG_FLIII_NG_Rot2p_complex ER Glycan trimming III | 2 H2O[endoplasmic reticulum] + KLMA_30164_GPI_G6_G1M9 [endoplasmic reticulum] => 2 D-glucose[endoplasmic reticulum] + KLMA_30164_GPI_G6_M9 [endoplasmic reticulum] | several | - | - | -
KLMA_30164_GPI_G6_ERNG_FLIV_NG_Mns1p_complex ER demanosylation I | 2 H2O[endoplasmic reticulum] + KLMA_30164_GPI_G6_M9 [endoplasmic reticulum] => 2 D-mannose [endoplasmic reticulum] + KLMA_30164_GPI_G6_M8 [endoplasmic reticulum] | several | - | - | -
KLMA_30164_GPI_G6_M8_COPII_GPI_ERGL1C_sec_Sec12p_Sar1p_Sec23p_Sec24p_Emp24p_Erp1p_Erp2p_Erv25p_Bos1p_Bet1p_complex Pre budding complex forming for GPI-anchored proteins | H2O[endoplasmic reticulum] + GTP [endoplasmic reticulum] + KLMA_30164_GPI_G6_M8 [endoplasmic reticulum] => H+[endoplasmic reticulum] + GDP [endoplasmic reticulum] + phosphate [endoplasmic reticulum] + KLMA_30164_GPI_G6_M8_GPI_G1_COP [endoplasmic reticulum] | several | - | - | -
KLMA_30164_GPI_G6_M8_COPII_GPI_ERGLB_Sec13p_Sec31p_Sec16p_Sed4p_Sec5p_Sec17p COPII formation | KLMA_30164_GPI_G6_M8_GPI_G1_COP [endoplasmic reticulum] => KLMA 30164 GPI G6 M8 GPI G2 COP [cytoplasm] | several | - | - | -
KLMA_30164_GPI_G6_M8_COPII_GPI_ERGLB_Ypt1p_Uso1p_bug1p_Bet3p_Bet5p_Trs20p_Trs23p_Trs31p_Trs33p COPII fusion | H2O [cytoplasm] + GTP [cytoplasm] + KLMA 30164 GPI G6 M8 GPI G2 COP [cytoplasm] => H+ [cytoplasm] + phosphate [cytoplasm] + GDP [cytoplasm] + KLMA 30164 GPI G6 M8[Golgi] [Golgi] | several | - | - | -
KLMA 30164 GPI G6 M9 ERAD misfold sec Kar2p complex | 11 H2O[endoplasmic reticulum] + 11 ATP [endoplasmic reticulum] + KLMA_30164_GPI_G6_M9 [endoplasmic reticulum] => 11 H+[endoplasmic reticulum] + 11 phosphate [endoplasmic reticulum] + 11 ADP [endoplasmic reticulum] + KLMA_30164_GPI_G6_M9_misf [endoplasmic reticulum] | several | - | - | -
KLMA 20085 GPI G6 M9 cycle accumulation sec acc kar2p complex | 50 H2O[endoplasmic reticulum] + 50 ATP [endoplasmic reticulum] + KLMA_20085_GPI_G6_M9_misf2 [endoplasmic reticulum] => 50 H+[endoplasmic reticulum] + 50 phosphate [endoplasmic reticulum] + 50 ADP [endoplasmic reticulum] + KLMA_20085_GPI_G6_M9_misfolding_acc [endoplasmic reticulum] | several | - | - | -
KLMA 20093 ERAD misfold sec Kar2p complex | 6 H2O[endoplasmic reticulum] + 6 ATP [endoplasmic reticulum] + KLMA_20093 [endoplasmic reticulum] => 6 H+[endoplasmic reticulum] + 6 phosphate [endoplasmic reticulum] + 6 ADP [endoplasmic reticulum] + KLMA_20093_misf [endoplasmic reticulum] | several | - | - | -
KLMA 20093 cycle accumulation sec acc kar2p complex | 60 H2O[endoplasmic reticulum] + 60 ATP [endoplasmic reticulum] + KLMA_20093_misf2 [endoplasmic reticulum] => 60 H+[endoplasmic reticulum] + 60 phosphate [endoplasmic reticulum] + 60 ADP [endoplasmic reticulum] + KLMA_20093_misfolding_acc [endoplasmic reticulum] | several | - | - | -
KLMA_20093_s_COPII_normal_ERGL1A_sec_Sec12p_Sar1p_Sec23p_Sec24p_Erv29p_Bet1p_Bos1p_complex Pre budding complex forming for soluble proteins | H2O[endoplasmic reticulum] + GTP [endoplasmic reticulum] + KLMA_20093 [endoplasmic reticulum] => H+[endoplasmic reticulum] + GDP [endoplasmic reticulum] + phosphate [endoplasmic reticulum] + KLMA_20093_COP_coated [endoplasmic reticulum] | several | - | - | -
KLMA_20093_COPII_common_ERGLA_Sec12p_Sar1p_Sec23p_Sec24p_Erv29p COPII formation | KLMA_20093_COP_coated [endoplasmic reticulum] => KLMA 20093 COP coated [cytoplasm] | several | - | - | -
KLMA_20093_COPII_common_ERGLA_Ypt1p_Uso1p_bug1p_Bet3p_Bet5p_Trs20p_Trs23p_Trs31p_Trs33p COPII fusion | H2O [cytoplasm] + GTP [cytoplasm] + KLMA 20093 COP coated [cytoplasm] => H+ [cytoplasm] + phosphate [cytoplasm] + GDP [cytoplasm] + KLMA_20093[Golgi] [Golgi] | several | - | - | -
KLMA 20099 ERAD misfold sec Kar2p complex | 7 H2O[endoplasmic reticulum] + 7 ATP [endoplasmic reticulum] + KLMA_20099 [endoplasmic reticulum] => 7 H+[endoplasmic reticulum] + 7 phosphate [endoplasmic reticulum] + 7 ADP [endoplasmic reticulum] + KLMA_20099_misf [endoplasmic reticulum] | several | - | - | -
KLMA 20099 cycle accumulation sec acc kar2p complex | 70 H2O[endoplasmic reticulum] + 70 ATP [endoplasmic reticulum] + KLMA_20099_misf2 [endoplasmic reticulum] => 70 H+[endoplasmic reticulum] + 70 phosphate [endoplasmic reticulum] + 70 ADP [endoplasmic reticulum] + KLMA_20099_misfolding_acc [endoplasmic reticulum] | several | - | - | -

Subsystem: Transport